One subsystem of Model Exported from COBRA Toolbox (emilpaulitz/PCM), a genome-scale metabolic model of an organism or community that the file does not name: 8 reactions and 1 gene.

- Adenosine 5-monophosphate + 2 H+, proton + Dimethylallyl_diphosphate + 0.448082 prot_standard → Diphosphate, Pyrophosphate + N6-Prenyladenosine 5'-phosphate in the chloroplast. 2-isopentenyl-diphosphate:AMP delta2-isopentenyltransferase (EC 2.5.1.27), no gene assigned. Rhea 15285, 15286; KEGG R04038; MetaNetX MNXR108610.
- O2, oxygen + H+, proton + [Reduced NADPH---hemoprotein reductase] + N6-Prenyladenosine 5'-phosphate + 0.448082 prot_standard → H2O, water + [Oxidized NADPH---hemoprotein reductase] + trans-Zeatin riboside monophosphate in the chloroplast. isopentenyladenosine-5'-monophosphate,NADPH---hemoprotein reductase:oxygen oxidoreductase (trans-zeatin-riboside-monophosphate-forming) (EC 1.14.13.-), no gene assigned. KEGG R08055; MetaNetX MNXR111636.
- H2O, water + [Oxidized NADPH---hemoprotein reductase] + trans-Zeatin riboside monophosphate + 0.448082 prot_standard → O2, oxygen + H+, proton + [Reduced NADPH---hemoprotein reductase] + N6-Prenyladenosine 5'-phosphate in the chloroplast. isopentenyladenosine-5'-monophosphate,NADPH---hemoprotein reductase:oxygen oxidoreductase (trans-zeatin-riboside-monophosphate-forming) (reversible) (EC 1.14.13.-), no gene assigned. KEGG R08055; MetaNetX MNXR111636.
- Adenosine 5-triphosphate + 4 H+, proton + Dimethylallyl_diphosphate + 4.18609 prot_G00255 → Diphosphate, Pyrophosphate + N6-Prenyladenosine 5'-triphosphate in the chloroplast. dimethylallyl-diphosphate:ATP dimethylallyltransferase (EC 2.5.1.112), encoded by ATAre_2_1G32910. Rhea 36331, 36332; KEGG R08051; MetaNetX MNXR111632.
- Adenosine 5-diphosphate + 3 H+, proton + Dimethylallyl_diphosphate + 2.09315 prot_G00255 → Diphosphate, Pyrophosphate + N6-Prenyladenosine 5'-diphosphate in the chloroplast. dimethylallyl-diphosphate:ADP dimethylallyltransferase (EC 2.5.1.112), encoded by ATAre_2_1G32910. Rhea 36327, 36328; KEGG R08052; MetaNetX MNXR111633.
- Orthophosphate + 2 H+, proton + trans-Zeatin riboside + 0.448082 prot_standard → H2O, water + trans-Zeatin riboside monophosphate in the chloroplast. trans-Zeatin riboside monophosphate dephosphorylation (reversible), no gene assigned. KEGG R08070; MetaNetX MNXR139587.
- H2O, water + trans-Zeatin riboside monophosphate + 0.448082 prot_standard → Orthophosphate + 2 H+, proton + trans-Zeatin riboside in the chloroplast. trans-Zeatin riboside monophosphate dephosphorylation, no gene assigned. KEGG R08070; MetaNetX MNXR139587.
- trans-Zeatin riboside [chloroplast] → trans-Zeatin riboside [cytosol]. trans-zeatin riboside transporter, precursor for zeatin/cytokininin production, no gene assigned.

Subsystem: cytokinin biosynthesis